Pathway: Degradation of aromatic compounds - Hydrocarboniclastica marina
KEGG pathway hmi01220
Organism: Hydrocarboniclastica marina (Prokaryotes > Bacteria > other Gammaproteobacteria > Hydrocarboniclastica)
Derived from the reference map by orthology, which does not show that the pathway is active here.
Class: Pathway map

Reactions:
2-Hydroxymuconate <=> gamma-Oxalocrotonate (R03966, EC 5.3.2.6). Catalysed by 4-oxalocrotonate tautomerase: soil367_04985.
4-Hydroxy-2-oxopentanoate => Pyruvate + Acetaldehyde. Acetaldehyde + Pyruvate <=> 4-Hydroxy-2-oxopentanoate (R00750, EC 4.1.3.39). Catalysed by 4-hydroxy 2-oxovalerate aldolase: soil367_03160.
2-Hydroxy-5-methyl-cis,cis-muconate <=> 2-Oxo-5-methyl-cis-muconate (R05389, EC 5.3.2.6). Catalysed by 4-oxalocrotonate tautomerase: soil367_04985.
Phenol => 4-Hydroxybenzoate. 4-Hydroxybenzoate <=> Phenol + CO2 (R01238, EC 4.1.1.61). Catalysed by flavin prenyltransferase: soil367_04145.
1-Hydroxymethylnaphthalene => 1-Naphthaldehyde. 1-Hydroxymethylnaphthalene + NAD+ <=> 1-Naphthaldehyde + NADH + H+ (R06917, EC 1.1.1.1). Catalysed by S-(hydroxymethyl)glutathione dehydrogenase / alcohol dehydrogenase: soil367_17810.
(2-Naphthyl)methanol => 2-Naphthaldehyde. (2-Naphthyl)methanol + NAD+ <=> 2-Naphthaldehyde + NADH + H+ (R06927, EC 1.1.1.1). Catalysed by S-(hydroxymethyl)glutathione dehydrogenase / alcohol dehydrogenase: soil367_17810.
